AGORA2 Enterococcus faecalis B1843: Purine synthesis
Organism: Enterococcus faecalis B1843
11 reactions and 12 genes.

reaction | equation | compartment | EC | gene rule | PMID
adenylsuccinate lyase | N6-(1,2-Dicarboxyethyl)-AMP ⇌ AMP + Fumarate | cytosol | 4.3.2.2 | S9M_RS15250 | -
adenylosuccinate lyase | (S)-2-[5-Amino-1-(5-phospho-D-ribosyl)imidazole-4-carboxamido]succinate ⇌ 5-Amino-1-(5-Phospho-D-ribosyl)imidazole-4-carboxamide + Fumarate | cytosol | 4.3.2.2 | S9M_RS15250 | -
Phosphoribosylaminoimidazolecarboxamide Formyltransferase | 10-Formyltetrahydrofolate + 5-Amino-1-(5-Phospho-D-ribosyl)imidazole-4-carboxamide ⇌ 5-Formamido-1-(5-phospho-D-ribosyl)imidazole-4-carboxamide + 5,6,7,8-Tetrahydrofolate | cytosol | 2.1.2.3 | 1157352.3.1716_12.peg | -
IMP Cyclohydrolase | H2O + IMP ⇌ 5-Formamido-1-(5-phospho-D-ribosyl)imidazole-4-carboxamide | cytosol | 2.1.2.3, 3.5.4.10 | 1157352.3.1716_12.peg | -
Glutamine Phosphoribosyldiphosphate Amidotransferase | L-glutamine + H2O + 5-Phospho-alpha-D-ribose 1-diphosphate → L-glutamate + Diphosphate + 5-Phospho-beta-D-ribosylamine | cytosol | 2.4.2.14 | 1157352.3.1719.peg | -
phosphoribosylglycinamide synthetase | ATP + Glycine + 5-Phospho-beta-D-ribosylamine → ADP + N1-(5-Phospho-D-ribosyl)glycinamide + H+ + phosphate | cytosol | 6.3.4.13 | 1157352.3.1715.peg | -
phosphoribosylglycinamide formyltransferase, irreversible | 10-Formyltetrahydrofolate + N1-(5-Phospho-D-ribosyl)glycinamide → N2-Formyl-N1-(5-phospho-D-ribosyl)glycinamide + H+ + 5,6,7,8-Tetrahydrofolate | cytosol | 2.1.2.2 | 1157352.3.1717_3.peg | -
Phosphoribosylformylglycinamidine Synthase | ATP + N2-Formyl-N1-(5-phospho-D-ribosyl)glycinamide + L-glutamine + H2O → ADP + 2-(Formamido)-N1-(5-phospho-D-ribosyl)acetamidine + L-glutamate + H+ + phosphate | cytosol | 6.3.5.3 | 1157352.3.1720_5.peg or 1157352.3.1721_6.peg or 1157352.3.1722_7.peg | -
phosphoribosylaminoimidazole synthase | ATP + 2-(Formamido)-N1-(5-phospho-D-ribosyl)acetamidine → ADP + 5-amino-1-(5-phospho-D-ribosyl)imidazole + 2 H+ + phosphate | cytosol | 6.3.3.1 | 1157352.3.1718_8.peg | -
Phosphoribosylaminoimidazole carboxylase | 5-amino-1-(5-phospho-D-ribosyl)imidazole + ATP + Bicarbonate → 5-amino-1-(5-phospho-D-ribosyl)imidazole-4-carboxylate + ADP + H+ + phosphate | cytosol | 4.1.1.21 | 1157352.3.1724_9.peg or 1157352.3.2216_15.peg | -
phosphoribosylaminoimidazolesuccinocarboxamide synthase | 5-amino-1-(5-phospho-D-ribosyl)imidazole-4-carboxylate + L-aspartate + ATP → (S)-2-[5-Amino-1-(5-phospho-D-ribosyl)imidazole-4-carboxamido]succinate + ADP + H+ + phosphate | cytosol | 6.3.2.6 | 1157352.3.1723_10.peg | -

Genes: S9M_RS15250, 1157352.3.1716_12.peg, 1157352.3.1724_9.peg, 1157352.3.2216_15.peg, 1157352.3.1717_3.peg, 1157352.3.1719.peg, 1157352.3.1715.peg, 1157352.3.1718_8.peg, 1157352.3.1723_10.peg, 1157352.3.1720_5.peg, 1157352.3.1721_6.peg, 1157352.3.1722_7.peg